Pathway: Biosynthesis of amino acids - Escherichia coli O25b:K100:H4-ST131 EC958 (UPEC)
KEGG pathway ecos01230
Organism: Escherichia coli O25b:K100:H4-ST131 EC958 (UPEC) (Prokaryotes > Bacteria > Enterobacteria > Escherichia)
Derived from the reference map by orthology, which does not show that the pathway is active here.
Class: Pathway map

This map presents a modular architecture of the biosynthesis pathways of twenty amino acids, which may be viewed as consisting of the core part and its extensions. The core part is the KEGG module for conversion of three-carbon compounds from glyceraldehyde-3P to pyruvate, together with the pathways around serine and glycine. This KEGG module is the most conserved one in the KEGG MODULE database and is found in almost all the completely sequenced genomes. The extensions are the pathways containing the reaction modules RM001, RM033, RM032, and RM002 for biosynthesis of branched-chain amino acids (left) and basic amino acids (bottom), and the pathways for biosynthesis of histidine and aromatic amino acids (top right). It is interesting to note that the so-called essential amino acids that cannot be synthesized in human and other organisms generally appear in these extensions. Furthermore, the bottom extension of basic amino acids appears to be most divergent containing multiple pathways for lysine biosynthesis and multiple gene sets for arginine biosynthesis.

## Valine/isoleucine biosynthesis, pyruvate => valine / 2-oxobutanoate => isoleucine (module M00019, complete in this genome)
1) Pyruvate => (S)-2-Acetolactate. (S)-2-Acetolactate + CO2 <=> 2 Pyruvate (R00226, EC 2.2.1.6). Catalysed by acetolactate synthase I/II/III large subunit: ilvI (EC958_0217), ilvB (EC958_4148), ilvG (EC958_4232); acetolactate synthase I/III small subunit: ilvH (EC958_0218), ilvN (EC958_4147); acetolactate synthase II small subunit: ilvM (EC958_4233).
2) (S)-2-Acetolactate <=> 3-Hydroxy-3-methyl-2-oxobutanoic acid (R05071, EC 1.1.1.86). Catalysed by ketol-acid reductoisomerase: ilvC (EC958_4238).
3) 3-Hydroxy-3-methyl-2-oxobutanoic acid => (R)-2,3-Dihydroxy-3-methylbutanoate. (R)-2,3-Dihydroxy-3-methylbutanoate + NADP+ <=> 3-Hydroxy-3-methyl-2-oxobutanoic acid + NADPH + H+ (R04440, EC 1.1.1.86). Catalysed by ketol-acid reductoisomerase: ilvC.
* Alternative to steps 2-3: (S)-2-Acetolactate => (R)-2,3-Dihydroxy-3-methylbutanoate. (R)-2,3-Dihydroxy-3-methylbutanoate + NADP+ <=> (S)-2-Acetolactate + NADPH + H+ (R04439, EC 1.1.1.86). Catalysed by ketol-acid reductoisomerase: ilvC.
4) (R)-2,3-Dihydroxy-3-methylbutanoate => 3-Methyl-2-oxobutanoic acid. (R)-2,3-Dihydroxy-3-methylbutanoate <=> 3-Methyl-2-oxobutanoic acid + H2O (R04441, EC 4.2.1.9). Catalysed by dihydroxy-acid dehydratase: ilvD (EC958_4235).
5) 3-Methyl-2-oxobutanoic acid <=> L-Valine. L-Valine + 2-Oxoglutarate <=> 3-Methyl-2-oxobutanoic acid + L-Glutamate (R01214, EC 2.6.1.42). Catalysed by branched-chain amino acid aminotransferase: ilvE (EC958_4234).
6) New starting compound: 2-Oxobutanoate => (S)-2-Aceto-2-hydroxybutanoate. Pyruvate + 2-Oxobutanoate <=> (S)-2-Aceto-2-hydroxybutanoate + CO2 (R08648, EC 2.2.1.6). Catalysed by acetolactate synthase I/II/III large subunit: ilvI, ilvB, ilvG; acetolactate synthase I/III small subunit: ilvH, ilvN; acetolactate synthase II small subunit: ilvM.
7) (S)-2-Aceto-2-hydroxybutanoate <=> (R)-3-Hydroxy-3-methyl-2-oxopentanoate (R05069, EC 1.1.1.86). Catalysed by ketol-acid reductoisomerase: ilvC.
8) (R)-3-Hydroxy-3-methyl-2-oxopentanoate => (R)-2,3-Dihydroxy-3-methylpentanoate. (R)-2,3-Dihydroxy-3-methylpentanoate + NADP+ <=> (R)-3-Hydroxy-3-methyl-2-oxopentanoate + NADPH + H+ (R05068, EC 1.1.1.86). Catalysed by ketol-acid reductoisomerase: ilvC.
9) (R)-2,3-Dihydroxy-3-methylpentanoate => (S)-3-Methyl-2-oxopentanoic acid. (R)-2,3-Dihydroxy-3-methylpentanoate <=> (S)-3-Methyl-2-oxopentanoic acid + H2O (R05070, EC 4.2.1.9). Catalysed by dihydroxy-acid dehydratase: ilvD.
10) (S)-3-Methyl-2-oxopentanoic acid <=> L-Isoleucine. L-Isoleucine + 2-Oxoglutarate <=> (S)-3-Methyl-2-oxopentanoic acid + L-Glutamate (R02199, EC 2.6.1.42). Catalysed by branched-chain amino acid aminotransferase: ilvE.

## Methionine biosynthesis, aspartate => homoserine => methionine (module M00017, complete in this genome)
1) L-Aspartate => 4-Phospho-L-aspartate. ATP + L-Aspartate <=> ADP + 4-Phospho-L-aspartate (R00480, EC 2.7.2.4). Catalysed by aspartate kinase: lysC (EC958_4479); bifunctional aspartokinase / homoserine dehydrogenase 1: thrA (EC958_0135); bifunctional aspartokinase / homoserine dehydrogenase 2: metL (EC958_4425).
2) 4-Phospho-L-aspartate => L-Aspartate 4-semialdehyde. L-Aspartate 4-semialdehyde + Orthophosphate + NADP+ <=> 4-Phospho-L-aspartate + NADPH + H+ (R02291, EC 1.2.1.11). Catalysed by aspartate-semialdehyde dehydrogenase: EC958_3827.
3) L-Aspartate 4-semialdehyde => L-Homoserine. L-Homoserine + NAD+ <=> L-Aspartate 4-semialdehyde + NADH + H+ (R01773, EC 1.1.1.3). Catalysed by bifunctional aspartokinase / homoserine dehydrogenase 1: thrA; bifunctional aspartokinase / homoserine dehydrogenase 2: metL. Alternatively: L-Homoserine + NADP+ <=> L-Aspartate 4-semialdehyde + NADPH + H+ (R01775, EC 1.1.1.3). Catalysed by bifunctional aspartokinase / homoserine dehydrogenase 1: thrA; bifunctional aspartokinase / homoserine dehydrogenase 2: metL.
4) L-Homoserine => O-Succinyl-L-homoserine. Succinyl-CoA + L-Homoserine <=> CoA + O-Succinyl-L-homoserine (R01777, EC 2.3.1.46). Catalysed by homoserine O-succinyltransferase/O-acetyltransferase: metA (EC958_4460).
5) O-Succinyl-L-homoserine => L-Cystathionine. O-Succinyl-L-homoserine + L-Cysteine <=> L-Cystathionine + Succinate (R03260, EC 2.5.1.48). Catalysed by cystathionine gamma-synthase: metB (EC958_4424).
6) From the product of step 3: L-Homoserine => O-Phospho-L-homoserine. ATP + L-Homoserine <=> ADP + O-Phospho-L-homoserine (R01771, EC 2.7.1.39). Catalysed by homoserine kinase: thrB (EC958_0136).
7) O-Phospho-L-homoserine => L-Cystathionine. Reaction R13363. No gene is listed for this step.
8) L-Cystathionine => L-Homocysteine. L-Cystathionine + H2O <=> L-Homocysteine + Ammonia + Pyruvate (R01286, EC 4.4.1.13). Catalysed by cysteine-S-conjugate beta-lyase: metC (EC958_3400); cysteine-S-conjugate beta-lyase: malY (EC958_1843), EC958_3115.
9) L-Homocysteine => L-Methionine. 5-Methyltetrahydrofolate + L-Homocysteine <=> Tetrahydrofolate + L-Methionine (R00946, EC 2.1.1.13). Catalysed by 5-methyltetrahydrofolate--homocysteine methyltransferase: metH (EC958_4465). Alternatively: 5-Methyltetrahydropteroyltri-L-glutamate + L-Homocysteine <=> Tetrahydropteroyltri-L-glutamate + L-Methionine (R04405, EC 2.1.1.14). Catalysed by 5-methyltetrahydropteroyltriglutamate--homocysteine methyltransferase: metE (EC958_4292).

## Lysine biosynthesis, succinyl-DAP pathway, aspartate => lysine (module M00016, complete in this genome)
1) L-Aspartate => 4-Phospho-L-aspartate. Reaction R00480 (lysC, thrA, metL), as in step 1 of module M00017.
2) 4-Phospho-L-aspartate => L-Aspartate 4-semialdehyde. Reaction R02291 (EC958_3827), as in step 2 of module M00017.
3) L-Aspartate 4-semialdehyde => (2S,4S)-4-Hydroxy-2,3,4,5-tetrahydrodipicolinate. Reaction R10147. No gene is listed for this step.
4) (2S,4S)-4-Hydroxy-2,3,4,5-tetrahydrodipicolinate => 2,3,4,5-Tetrahydrodipicolinate. 2,3,4,5-Tetrahydrodipicolinate + NAD+ + H2O <=> (2S,4S)-4-Hydroxy-2,3,4,5-tetrahydrodipicolinate + NADH + H+ (R04198, EC 1.17.1.8). Catalysed by 4-hydroxy-tetrahydrodipicolinate reductase: dapB (EC958_0164). Alternatively: 2,3,4,5-Tetrahydrodipicolinate + NADP+ + H2O <=> (2S,4S)-4-Hydroxy-2,3,4,5-tetrahydrodipicolinate + NADPH + H+ (R04199, EC 1.17.1.8). Catalysed by 4-hydroxy-tetrahydrodipicolinate reductase: dapB.
5) 2,3,4,5-Tetrahydrodipicolinate => N-Succinyl-2-L-amino-6-oxoheptanedioate. Succinyl-CoA + 2,3,4,5-Tetrahydrodipicolinate + H2O <=> CoA + N-Succinyl-2-L-amino-6-oxoheptanedioate (R04365, EC 2.3.1.117). Catalysed by 2,3,4,5-tetrahydropyridine-2,6-dicarboxylate N-succinyltransferase: dapD (EC958_0312).
6) N-Succinyl-2-L-amino-6-oxoheptanedioate => N-Succinyl-LL-2,6-diaminoheptanedioate. N-Succinyl-LL-2,6-diaminoheptanedioate + 2-Oxoglutarate <=> N-Succinyl-2-L-amino-6-oxoheptanedioate + L-Glutamate (R04475, EC 2.6.1.17). Catalysed by acetylornithine/N-succinyldiaminopimelate aminotransferase: argD (EC958_3756).
7) N-Succinyl-LL-2,6-diaminoheptanedioate => LL-2,6-Diaminoheptanedioate. N-Succinyl-LL-2,6-diaminoheptanedioate + H2O <=> Succinate + LL-2,6-Diaminoheptanedioate (R02734, EC 3.5.1.18). Catalysed by succinyl-diaminopimelate desuccinylase: dapE (EC958_2788).
8) LL-2,6-Diaminoheptanedioate <=> meso-2,6-Diaminoheptanedioate (R02735, EC 5.1.1.7). Catalysed by diaminopimelate epimerase: dapF (EC958_4271).
9) meso-2,6-Diaminoheptanedioate => L-Lysine. meso-2,6-Diaminoheptanedioate <=> L-Lysine + CO2 (R00451, EC 4.1.1.20). Catalysed by diaminopimelate decarboxylase: lysA (EC958_3138).

## Histidine biosynthesis, PRPP => histidine (module M00026, complete in this genome)
1) 5-Phospho-alpha-D-ribose 1-diphosphate => 1-(5-Phospho-D-ribosyl)-ATP. 1-(5-Phospho-D-ribosyl)-ATP + Diphosphate <=> ATP + 5-Phospho-alpha-D-ribose 1-diphosphate (R01071, EC 2.4.2.17). Catalysed by ATP phosphoribosyltransferase: hisG (EC958_2360).
2) 1-(5-Phospho-D-ribosyl)-ATP => Phosphoribosyl-AMP. 1-(5-Phospho-D-ribosyl)-ATP + H2O <=> Phosphoribosyl-AMP + Diphosphate (R04035, EC 3.6.1.31). Catalysed by phosphoribosyl-AMP cyclohydrolase / phosphoribosyl-ATP pyrophosphohydrolase: hisI (EC958_2367).
3) Phosphoribosyl-AMP => 5-(5-Phospho-D-ribosylaminoformimino)-1-(5-phosphoribosyl)-imidazole-4-carboxamide. Phosphoribosyl-AMP + H2O <=> 5-(5-Phospho-D-ribosylaminoformimino)-1-(5-phosphoribosyl)-imidazole-4-carboxamide (R04037, EC 3.5.4.19). Catalysed by phosphoribosyl-AMP cyclohydrolase / phosphoribosyl-ATP pyrophosphohydrolase: hisI.
4) 5-(5-Phospho-D-ribosylaminoformimino)-1-(5-phosphoribosyl)-imidazole-4-carboxamide <=> N-(5'-Phospho-D-1'-ribulosylformimino)-5-amino-1-(5''-phospho-D-ribosyl)-4-imidazolecarboxamide (R04640, EC 5.3.1.16). Catalysed by phosphoribosylformimino-5-aminoimidazole carboxamide ribotide isomerase: hisA (EC958_2365).
5) N-(5'-Phospho-D-1'-ribulosylformimino)-5-amino-1-(5''-phospho-D-ribosyl)-4-imidazolecarboxamide => D-erythro-1-(Imidazol-4-yl)glycerol 3-phosphate. N-(5'-Phospho-D-1'-ribulosylformimino)-5-amino-1-(5''-phospho-D-ribosyl)-4-imidazolecarboxamide + L-Glutamine <=> D-erythro-1-(Imidazol-4-yl)glycerol 3-phosphate + 1-(5'-Phosphoribosyl)-5-amino-4-imidazolecarboxamide + L-Glutamate (R04558, EC 4.3.2.10). Catalysed by imidazole glycerol-phosphate synthase subunit HisF: hisF (EC958_2366); imidazole glycerol-phosphate synthase subunit HisH: hisH (EC958_2364).
6) D-erythro-1-(Imidazol-4-yl)glycerol 3-phosphate => 3-(Imidazol-4-yl)-2-oxopropyl phosphate. D-erythro-1-(Imidazol-4-yl)glycerol 3-phosphate <=> 3-(Imidazol-4-yl)-2-oxopropyl phosphate + H2O (R03457, EC 4.2.1.19). Catalysed by imidazoleglycerol-phosphate dehydratase / histidinol-phosphatase: hisB (EC958_2363).
7) 3-(Imidazol-4-yl)-2-oxopropyl phosphate => L-Histidinol phosphate. L-Histidinol phosphate + 2-Oxoglutarate <=> 3-(Imidazol-4-yl)-2-oxopropyl phosphate + L-Glutamate (R03243, EC 2.6.1.9). Catalysed by histidinol-phosphate aminotransferase: hisC (EC958_2362).
8) L-Histidinol phosphate => L-Histidinol. L-Histidinol phosphate + H2O <=> L-Histidinol + Orthophosphate (R03013, EC 3.1.3.15). Catalysed by imidazoleglycerol-phosphate dehydratase / histidinol-phosphatase: hisB.
9) L-Histidinol => L-Histidinal. L-Histidinol + NAD+ <=> L-Histidinal + NADH + H+ (R03012, EC 1.1.1.23). Catalysed by histidinol dehydrogenase: hisD (EC958_2361).
10) L-Histidinal => L-Histidine. L-Histidinal + H2O + NAD+ <=> L-Histidine + NADH + H+ (R01163, EC 1.1.1.23). Catalysed by histidinol dehydrogenase: hisD.

## Shikimate pathway, phosphoenolpyruvate + erythrose-4P => chorismate (module M00022, complete in this genome)
1) Phosphoenolpyruvate + D-Erythrose 4-phosphate => 2-Dehydro-3-deoxy-D-arabino-heptonate 7-phosphate. Phosphoenolpyruvate + D-Erythrose 4-phosphate + H2O <=> 2-Dehydro-3-deoxy-D-arabino-heptonate 7-phosphate + Orthophosphate (R01826, EC 2.5.1.54). Catalysed by 3-deoxy-7-phosphoheptulonate synthase: aroG (EC958_0866), aroH (EC958_1926), aroF (EC958_2903).
2) 2-Dehydro-3-deoxy-D-arabino-heptonate 7-phosphate => 3-Dehydroquinate. 2-Dehydro-3-deoxy-D-arabino-heptonate 7-phosphate <=> 3-Dehydroquinate + Orthophosphate (R03083, EC 4.2.3.4). Catalysed by 3-dehydroquinate synthase: aroB (EC958_3780).
3) 3-Dehydroquinate => 3-Dehydroshikimate. 3-Dehydroquinate <=> 3-Dehydroshikimate + H2O (R03084, EC 4.2.1.10). Catalysed by 3-dehydroquinate dehydratase I: aroD (EC958_1913).
4) 3-Dehydroshikimate => Shikimate. Shikimate + NADP+ <=> 3-Dehydroshikimate + NADPH + H+ (R02413, EC 1.1.1.25). Catalysed by shikimate dehydrogenase: aroE (EC958_3675).
5) Shikimate => Shikimate 3-phosphate. ATP + Shikimate <=> ADP + Shikimate 3-phosphate (R02412, EC 2.7.1.71). Catalysed by shikimate kinase: aroL (EC958_0525), aroK (EC958_3781).
6) Shikimate 3-phosphate => 5-O-(1-Carboxyvinyl)-3-phosphoshikimate. Phosphoenolpyruvate + Shikimate 3-phosphate <=> Orthophosphate + 5-O-(1-Carboxyvinyl)-3-phosphoshikimate (R03460, EC 2.5.1.19). Catalysed by 3-phosphoshikimate 1-carboxyvinyltransferase: aroA (EC958_1064).
7) 5-O-(1-Carboxyvinyl)-3-phosphoshikimate => Chorismate. 5-O-(1-Carboxyvinyl)-3-phosphoshikimate <=> Chorismate + Orthophosphate (R01714, EC 4.2.3.5). Catalysed by chorismate synthase: aroC (EC958_2664).

## Tryptophan biosynthesis, chorismate => tryptophan (module M00023, complete in this genome)
1) Chorismate => Anthranilate. Chorismate + Ammonia <=> Anthranilate + Pyruvate + H2O (R00985, EC 4.1.3.27). Catalysed by anthranilate synthase component I: trpE (EC958_1593); anthranilate synthase/phosphoribosyltransferase: EC958_1592. Alternatively: Chorismate + L-Glutamine <=> Anthranilate + Pyruvate + L-Glutamate (R00986, EC 4.1.3.27). Catalysed by anthranilate synthase component I: trpE; anthranilate synthase/phosphoribosyltransferase: EC958_1592.
2) Anthranilate => N-(5-Phospho-D-ribosyl)anthranilate. N-(5-Phospho-D-ribosyl)anthranilate + Diphosphate <=> Anthranilate + 5-Phospho-alpha-D-ribose 1-diphosphate (R01073, EC 2.4.2.18). Catalysed by anthranilate synthase/phosphoribosyltransferase: EC958_1592.
3) N-(5-Phospho-D-ribosyl)anthranilate <=> 1-(2-Carboxyphenylamino)-1-deoxy-D-ribulose 5-phosphate (R03509, EC 5.3.1.24). Catalysed by indole-3-glycerol phosphate synthase / phosphoribosylanthranilate isomerase: EC958_4924.
4) 1-(2-Carboxyphenylamino)-1-deoxy-D-ribulose 5-phosphate => Indoleglycerol phosphate. 1-(2-Carboxyphenylamino)-1-deoxy-D-ribulose 5-phosphate <=> Indoleglycerol phosphate + CO2 + H2O (R03508, EC 4.1.1.48). Catalysed by indole-3-glycerol phosphate synthase / phosphoribosylanthranilate isomerase: EC958_4924.
5) Indoleglycerol phosphate => L-Tryptophan. L-Serine + Indoleglycerol phosphate <=> L-Tryptophan + D-Glyceraldehyde 3-phosphate + H2O (R02722, EC 4.2.1.20). Catalysed by tryptophan synthase alpha chain: trpA (EC958_1589); tryptophan synthase beta chain: trpB (EC958_1590).

## Glycolysis, core module involving three-carbon compounds (module M00002, complete in this genome)
1) Glycerone phosphate <=> D-Glyceraldehyde 3-phosphate. D-Glyceraldehyde 3-phosphate <=> Glycerone phosphate (R01015, EC 5.3.1.1). Catalysed by triosephosphate isomerase (TIM): tpiA (EC958_4404).
2) D-Glyceraldehyde 3-phosphate <=> 3-Phospho-D-glyceroyl phosphate. D-Glyceraldehyde 3-phosphate + Orthophosphate + NAD+ <=> 3-Phospho-D-glyceroyl phosphate + NADH + H+ (R01061, EC 1.2.1.12). Catalysed by glyceraldehyde 3-phosphate dehydrogenase (phosphorylating): EC958_1696, gapA (EC958_2001).
3) 3-Phospho-D-glyceroyl phosphate <=> 3-Phospho-D-glycerate. ATP + 3-Phospho-D-glycerate <=> ADP + 3-Phospho-D-glyceroyl phosphate (R01512, EC 2.7.2.3). Catalysed by phosphoglycerate kinase: EC958_3205.
4) 3-Phospho-D-glycerate <=> 2-Phospho-D-glycerate. 2-Phospho-D-glycerate <=> 3-Phospho-D-glycerate (R01518, EC 5.4.2.11, 5.4.2.12). Catalysed by 2,3-bisphosphoglycerate-dependent phosphoglycerate mutase: gpmA (EC958_0867); 2,3-bisphosphoglycerate-independent phosphoglycerate mutase: yibO (EC958_4020); 2,3-bisphosphoglycerate-dependent phosphoglycerate mutase: gpmB (EC958_0126).
5) 2-Phospho-D-glycerate <=> Phosphoenolpyruvate. 2-Phospho-D-glycerate <=> Phosphoenolpyruvate + H2O (R00658, EC 4.2.1.11). Catalysed by enolase 1/2/3: EC958_3048.
6) Phosphoenolpyruvate => Pyruvate. ATP + Pyruvate <=> ADP + Phosphoenolpyruvate (R00200, EC 2.7.1.40). Catalysed by pyruvate kinase: pykF (EC958_1896), pykA (EC958_2075).

## Ornithine biosynthesis, glutamate => ornithine (module M00028, complete in this genome)
1) L-Glutamate => N-Acetyl-L-glutamate. Acetyl-CoA + L-Glutamate <=> CoA + N-Acetyl-L-glutamate (R00259, EC 2.3.1.1). Catalysed by amino-acid N-acetyltransferase: argA (EC958_5044).
2) N-Acetyl-L-glutamate => N-Acetyl-L-glutamate 5-phosphate. ATP + N-Acetyl-L-glutamate <=> ADP + N-Acetyl-L-glutamate 5-phosphate (R02649, EC 2.7.2.8). Catalysed by acetylglutamate kinase: argB (EC958_4445).
3) N-Acetyl-L-glutamate 5-phosphate => N-Acetyl-L-glutamate 5-semialdehyde. N-Acetyl-L-glutamate 5-semialdehyde + Orthophosphate + NADP+ <=> N-Acetyl-L-glutamate 5-phosphate + NADPH + H+ (R03443, EC 1.2.1.38). Catalysed by N-acetyl-gamma-glutamyl-phosphate reductase: argC (EC958_4444).
4) N-Acetyl-L-glutamate 5-semialdehyde => N-Acetylornithine. N-Acetylornithine + 2-Oxoglutarate <=> N-Acetyl-L-glutamate 5-semialdehyde + L-Glutamate (R02283, EC 2.6.1.11). Catalysed by acetylornithine/N-succinyldiaminopimelate aminotransferase: argD.
5) N-Acetylornithine => L-Ornithine. N-Acetylornithine + H2O <=> Acetate + L-Ornithine (R00669, EC 3.5.1.16). Catalysed by acetylornithine deacetylase: argE (EC958_4443).

## Pentose phosphate pathway, non-oxidative phase, fructose-6P => ribose-5P (module M00007, complete in this genome)
1) D-Fructose 6-phosphate + D-Glyceraldehyde 3-phosphate <=> D-Erythrose 4-phosphate + D-Xylulose 5-phosphate (R01067, EC 2.2.1.1). Catalysed by transketolase: EC958_0699, tktB (EC958_2781).
2) D-Erythrose 4-phosphate + D-Fructose 6-phosphate <=> Sedoheptulose 7-phosphate + D-Glyceraldehyde 3-phosphate. Sedoheptulose 7-phosphate + D-Glyceraldehyde 3-phosphate <=> D-Erythrose 4-phosphate + D-Fructose 6-phosphate (R08575, EC 2.2.1.2). Catalysed by transaldolase: talB (EC958_0141), talA (EC958_2780).
3) Sedoheptulose 7-phosphate + D-Glyceraldehyde 3-phosphate <=> D-Ribose 5-phosphate + D-Xylulose 5-phosphate (R01641, EC 2.2.1.1). Catalysed by transketolase: EC958_0699, tktB.
4) D-Xylulose 5-phosphate <=> D-Ribulose 5-phosphate. D-Ribulose 5-phosphate <=> D-Xylulose 5-phosphate (R01529, EC 5.1.3.1). Catalysed by ribulose-phosphate 3-epimerase: EC958_3777.
5) D-Ribulose 5-phosphate <=> D-Ribose 5-phosphate. D-Ribose 5-phosphate <=> D-Ribulose 5-phosphate (R01056, EC 5.3.1.6). Catalysed by ribose 5-phosphate isomerase A: rpiA (EC958_3194); ribose 5-phosphate isomerase B: rpiB (EC958_4571).

## Serine biosynthesis, glycerate-3P => serine (module M00020, complete in this genome)
1) 3-Phospho-D-glycerate <=> 3-Phosphonooxypyruvate. 3-Phospho-D-glycerate + NAD+ <=> 3-Phosphonooxypyruvate + NADH + H+ (R01513, EC 1.1.1.95). Catalysed by D-3-phosphoglycerate dehydrogenase / 2-oxoglutarate reductase: EC958_3113, serA (EC958_3193).
2) 3-Phosphonooxypyruvate <=> O-Phospho-L-serine. O-Phospho-L-serine + 2-Oxoglutarate <=> 3-Phosphonooxypyruvate + L-Glutamate (R04173, EC 2.6.1.52). Catalysed by phosphoserine aminotransferase: serC (EC958_1063).
3) O-Phospho-L-serine => L-Serine. O-Phospho-L-serine + H2O <=> L-Serine + Orthophosphate (R00582, EC 3.1.3.3). Catalysed by phosphoserine phosphatase: serB (EC958_0118).

## Phenylalanine biosynthesis, chorismate => phenylpyruvate => phenylalanine (module M00024, complete in this genome)
1) Chorismate <=> Prephenate (R01715, EC 5.4.99.5). Catalysed by chorismate mutase / prephenate dehydratase: pheA (EC958_2901); chorismate mutase / prephenate dehydrogenase: tyrA (EC958_2902).
2) Prephenate => Phenylpyruvate. Prephenate <=> Phenylpyruvate + H2O + CO2 (R01373, EC 4.2.1.51). Catalysed by chorismate mutase / prephenate dehydratase: pheA.
3) Phenylpyruvate => L-Phenylalanine. L-Phenylalanine + 2-Oxoglutarate <=> Phenylpyruvate + L-Glutamate (R00694, EC 2.6.1.1, 2.6.1.57, 2.6.1.9). Catalysed by aspartate aminotransferase: aspC (EC958_1139); histidinol-phosphate aminotransferase: hisC; aromatic-amino-acid transaminase: tyrB (EC958_4515).

## Tyrosine biosynthesis, chorismate => HPP => tyrosine (module M00025, complete in this genome)
1) Chorismate => Prephenate. Reaction R01715 (pheA, tyrA), as in step 1 of module M00024.
2) Prephenate => 3-(4-Hydroxyphenyl)pyruvate. Prephenate + NAD+ <=> 3-(4-Hydroxyphenyl)pyruvate + CO2 + NADH + H+ (R01728, EC 1.3.1.12). Catalysed by chorismate mutase / prephenate dehydrogenase: tyrA.
3) 3-(4-Hydroxyphenyl)pyruvate => L-Tyrosine. L-Tyrosine + 2-Oxoglutarate <=> 3-(4-Hydroxyphenyl)pyruvate + L-Glutamate (R00734, EC 2.6.1.1, 2.6.1.57, 2.6.1.9). Catalysed by aspartate aminotransferase: aspC; histidinol-phosphate aminotransferase: hisC; aromatic-amino-acid transaminase: tyrB.

## Citrate cycle, first carbon oxidation, oxaloacetate => 2-oxoglutarate (module M00010, complete in this genome)
1) Oxaloacetate + Acetyl-CoA => Citrate. Citrate + CoA <=> Acetyl-CoA + H2O + Oxaloacetate (R00351, EC 2.3.3.1, 2.3.3.5). Catalysed by citrate synthase: gltA (EC958_0834); 2-methylcitrate synthase: prpC (EC958_0481).
2) Citrate => Isocitrate. Citrate <=> cis-Aconitate + H2O (R01325, EC 4.2.1.3). Catalysed by aconitate hydratase 2 / 2-methylisocitrate dehydratase: acnB (EC958_0260); aconitate hydratase A / 2-methylisocitrate dehydratase: acnA (EC958_1608). Then: Isocitrate <=> cis-Aconitate + H2O (R01900, EC 4.2.1.3). Catalysed by aconitate hydratase 2 / 2-methylisocitrate dehydratase: acnB; aconitate hydratase A / 2-methylisocitrate dehydratase: acnA. Alternatively: Citrate <=> Isocitrate (R01324, EC 4.2.1.3). Catalysed by aconitate hydratase 2 / 2-methylisocitrate dehydratase: acnB; aconitate hydratase A / 2-methylisocitrate dehydratase: acnA.
3) Isocitrate => 2-Oxoglutarate. Isocitrate + NADP+ <=> Oxalosuccinate + NADPH + H+ (R01899, EC 1.1.1.42). Catalysed by isocitrate dehydrogenase: icdA (EC958_1333). Then: Oxalosuccinate <=> 2-Oxoglutarate + CO2 (R00268, EC 1.1.1.42). Catalysed by isocitrate dehydrogenase: icdA. Alternatively: Isocitrate + NADP+ <=> 2-Oxoglutarate + CO2 + NADPH + H+ (R00267, EC 1.1.1.42). Catalysed by isocitrate dehydrogenase: icdA.

## Proline biosynthesis, glutamate => proline (module M00015, complete in this genome)
1) L-Glutamate => L-Glutamyl 5-phosphate. ATP + L-Glutamate <=> ADP + L-Glutamyl 5-phosphate (R00239, EC 2.7.2.11). Catalysed by glutamate 5-kinase: proB (EC958_0420).
2) L-Glutamyl 5-phosphate => L-Glutamate 5-semialdehyde. L-Glutamate 5-semialdehyde + Orthophosphate + NADP+ <=> L-Glutamyl 5-phosphate + NADPH + H+ (R03313, EC 1.2.1.41). Catalysed by glutamate-5-semialdehyde dehydrogenase: proA (EC958_0421).
3) L-Glutamate 5-semialdehyde => (S)-1-Pyrroline-5-carboxylate. L-Glutamate 5-semialdehyde <=> (S)-1-Pyrroline-5-carboxylate + H2O (R03314). Non-enzymatic.
4) (S)-1-Pyrroline-5-carboxylate => L-Proline. L-Proline + NADP+ <=> (S)-1-Pyrroline-5-carboxylate + NADPH + H+ (R01251, EC 1.5.1.2). Catalysed by pyrroline-5-carboxylate reductase: proC (EC958_0523).

## Arginine biosynthesis, ornithine => arginine (module M00844, complete in this genome)
1) Carbamoyl phosphate + L-Ornithine => L-Citrulline. Carbamoyl phosphate + L-Ornithine <=> Orthophosphate + L-Citrulline (R01398, EC 2.1.3.3). Catalysed by ornithine carbamoyltransferase: argI (EC958_4748).
2) L-Citrulline + L-Aspartate => N-(L-Arginino)succinate. ATP + L-Citrulline + L-Aspartate <=> AMP + Diphosphate + N-(L-Arginino)succinate (R01954, EC 6.3.4.5). Catalysed by argininosuccinate synthase: argG (EC958_3573).
3) N-(L-Arginino)succinate => L-Arginine + Fumarate. N-(L-Arginino)succinate <=> Fumarate + L-Arginine (R01086, EC 4.3.2.1). Catalysed by argininosuccinate lyase: argH (EC958_4446).

## Cysteine biosynthesis, serine => cysteine (module M00021, complete in this genome)
1) L-Serine => O-Acetyl-L-serine. L-Serine + Acetyl-CoA <=> O-Acetyl-L-serine + CoA (R00586, EC 2.3.1.30). Catalysed by serine O-acetyltransferase: cysE (EC958_4015).
2) O-Acetyl-L-serine + Hydrogen sulfide => L-Cysteine. O-Acetyl-L-serine + Hydrogen sulfide <=> L-Cysteine + Acetate (R00897, EC 2.5.1.47). Catalysed by cysteine synthase: cysK (EC958_5027).

## Formaldehyde assimilation, ribulose monophosphate pathway (module M00345, partly present)
1) D-Ribulose 5-phosphate + Formaldehyde <=> D-arabino-Hex-3-ulose 6-phosphate. Reaction R05338. No gene is listed for this step.
2) D-arabino-Hex-3-ulose 6-phosphate <=> D-Fructose 6-phosphate (R05339, EC 5.3.1.27). Catalysed by 6-phospho-3-hexuloisomerase: EC958_4293.
3) D-Fructose 6-phosphate <=> D-Fructose 1,6-bisphosphate. ATP + D-Fructose 6-phosphate <=> ADP + D-Fructose 1,6-bisphosphate (R00756, EC 2.7.1.11). Catalysed by 6-phosphofructokinase 1: pfkA (EC958_4400); 6-phosphofructokinase 2: pfkB (EC958_1945).
4) D-Fructose 1,6-bisphosphate <=> D-Glyceraldehyde 3-phosphate. D-Fructose 1,6-bisphosphate <=> Glycerone phosphate + D-Glyceraldehyde 3-phosphate (R01068, EC 4.1.2.13). Catalysed by fructose-bisphosphate aldolase, class II: EC958_3204, EC958_4065, EC958_4066; fructose-bisphosphate aldolase, class I: EC958_2432.

## Isoleucine biosynthesis, pyruvate => 2-oxobutanoate (module M00535, partly present)
1) Pyruvate => (R)-2-Methylmalate. Reaction R07399. No gene is listed for this step.
2) (R)-2-Methylmalate => 2-Methylmaleate. (R)-2-Methylmalate <=> 2-Methylmaleate + H2O (R03896, EC 4.2.1.35). Catalysed by 3-isopropylmalate/(R)-2-methylmalate dehydratase large subunit: leuC (EC958_0212); 3-isopropylmalate/(R)-2-methylmalate dehydratase small subunit: leuD (EC958_0211).
3) 2-Methylmaleate => D-erythro-3-Methylmalate. 2-Methylmaleate + H2O <=> D-erythro-3-Methylmalate (R03898, EC 4.2.1.35). Catalysed by 3-isopropylmalate/(R)-2-methylmalate dehydratase large subunit: leuC; 3-isopropylmalate/(R)-2-methylmalate dehydratase small subunit: leuD.
4) D-erythro-3-Methylmalate => 2-Oxobutanoate. 2-Oxobutanoate + CO2 + NADH + H+ <=> D-erythro-3-Methylmalate + NAD+ (R00994, EC 1.1.1.85). Catalysed by 3-isopropylmalate dehydrogenase: leuB (EC958_0213).

## Cysteine biosynthesis, methionine => cysteine (module M00609, partly present)
1) L-Methionine => S-Adenosyl-L-methionine. Orthophosphate + Diphosphate + S-Adenosyl-L-methionine <=> ATP + L-Methionine + H2O (R00177, EC 2.5.1.6). Catalysed by S-adenosylmethionine synthetase: metK (EC958_5057).
2) S-Adenosyl-L-methionine => S-Adenosyl-L-homocysteine. Reaction R10404. No gene is listed for this step.
3) S-Adenosyl-L-homocysteine => S-Ribosyl-L-homocysteine. S-Adenosyl-L-homocysteine + H2O <=> S-Ribosyl-L-homocysteine + Adenine (R00194, EC 3.2.2.9). Catalysed by adenosylhomocysteine nucleosidase: EC958_0307.
4) S-Ribosyl-L-homocysteine => L-Homocysteine. S-Ribosyl-L-homocysteine <=> (S)-4,5-Dihydroxypentane-2,3-dione + L-Homocysteine (R01291, EC 4.4.1.21). Catalysed by S-ribosylhomocysteine lyase: luxS (EC958_2955).
5) L-Homocysteine => L-Cystathionine. Reaction R10305. No gene is listed for this step.
6) L-Cystathionine => L-Cysteine. Reaction R01001. No gene is listed for this step.

## Further reactions
* N-Acetyl-L-citrulline => L-Citrulline. N-Acetyl-L-citrulline + H2O <=> Acetate + L-Citrulline (R09107, EC 3.5.1.16). Catalysed by acetylornithine deacetylase: argE.
* L-Threonine => 2-Oxobutanoate. L-Threonine <=> 2-Oxobutanoate + Ammonia (R00996, EC 4.3.1.19). Catalysed by threonine dehydratase: tdcB (EC958_3520), ilvA (EC958_4236).
* O-Phospho-L-homoserine => L-Threonine. O-Phospho-L-homoserine + H2O <=> L-Threonine + Orthophosphate (R01466, EC 4.2.3.1). Catalysed by threonine synthase: thrC (EC958_0137).
* Prephenate => L-Arogenate. Oxaloacetate + L-Arogenate <=> L-Aspartate + Prephenate (R01731, EC 2.6.1.57). Catalysed by aromatic-amino-acid transaminase: tyrB.
* L-Arogenate => L-Phenylalanine. L-Arogenate <=> L-Phenylalanine + H2O + CO2 (R00691, EC 4.2.1.51). Catalysed by chorismate mutase / prephenate dehydratase: pheA.
* D-Ribose 5-phosphate => 5-Phospho-alpha-D-ribose 1-diphosphate. ATP + D-Ribose 5-phosphate <=> AMP + 5-Phospho-alpha-D-ribose 1-diphosphate (R01049, EC 2.7.6.1). Catalysed by ribose-phosphate pyrophosphokinase: prsA (EC958_1475).
* 3-Methyl-2-oxobutanoic acid => alpha-Isopropylmalate. alpha-Isopropylmalate + CoA <=> Acetyl-CoA + 3-Methyl-2-oxobutanoic acid + H2O (R01213, EC 2.3.3.13). Catalysed by 2-isopropylmalate synthase: leuA (EC958_0214).
* alpha-Isopropylmalate => (2R,3S)-3-Isopropylmalate. (2R,3S)-3-Isopropylmalate <=> alpha-Isopropylmalate (R10170, EC 4.2.1.33). Catalysed by 3-isopropylmalate/(R)-2-methylmalate dehydratase large subunit: leuC; 3-isopropylmalate/(R)-2-methylmalate dehydratase small subunit: leuD.
* (2R,3S)-3-Isopropylmalate => 4-Methyl-2-oxopentanoate. (2R,3S)-3-Isopropylmalate + NAD+ <=> 4-Methyl-2-oxopentanoate + CO2 + NADH + H+ (R10052, EC 1.1.1.85). Catalysed by 3-isopropylmalate dehydrogenase: leuB.
* L-Aspartate <=> Oxaloacetate. L-Aspartate + 2-Oxoglutarate <=> Oxaloacetate + L-Glutamate (R00355, EC 2.6.1.1). Catalysed by aspartate aminotransferase: aspC.
* L-Aspartate => L-Asparagine. ATP + L-Aspartate + Ammonia <=> AMP + Diphosphate + L-Asparagine (R00483, EC 6.3.1.1). Catalysed by aspartate--ammonia ligase: asnA (EC958_4217).
* L-Aspartate => L-Asparagine. ATP + L-Aspartate + L-Glutamine + H2O <=> AMP + Diphosphate + L-Asparagine + L-Glutamate (R00578, EC 6.3.5.4). Catalysed by asparagine synthase (glutamine-hydrolysing): asnB (EC958_0782).
* L-Glutamate => L-Glutamine. ATP + L-Glutamate + Ammonia <=> ADP + Orthophosphate + L-Glutamine (R00253, EC 6.3.1.2). Catalysed by glutamine synthetase: glnA (EC958_4348).
* L-Glutamine => L-Glutamate. 2 L-Glutamate + NADP+ <=> L-Glutamine + 2-Oxoglutarate + NADPH + H+ (R00114, EC 1.4.1.13). Catalysed by glutamate synthase (NADPH) large chain: gltB (EC958_3612); glutamate synthase (NADPH) small chain: gltD (EC958_3613).
* L-Threonine <=> Glycine. L-Threonine <=> Glycine + Acetaldehyde (R00751, EC 4.1.2.48). Catalysed by threonine aldolase: ybjU (EC958_0982).
* Glycine <=> L-Serine. 5,10-Methylenetetrahydrofolate + Glycine + H2O <=> Tetrahydrofolate + L-Serine (R00945, EC 2.1.2.1). Catalysed by glycine hydroxymethyltransferase: glyA (EC958_2857).
* L-Serine => Pyruvate. L-Serine <=> Pyruvate + Ammonia (R00220, EC 4.3.1.17, 4.3.1.19). Catalysed by L-serine dehydratase: sdaA (EC958_2032), sdaB (EC958_3067), tdcG (EC958_3515); threonine dehydratase: tdcB, ilvA.
* 2-Oxoglutarate <=> L-Glutamate. L-Alanine + 2-Oxoglutarate <=> Pyruvate + L-Glutamate (R00258, EC 2.6.1.2). Catalysed by alanine-synthesizing transaminase: EC958_2625.
* (S)-1-Pyrroline-5-carboxylate => L-Proline. L-Proline + NAD+ <=> (S)-1-Pyrroline-5-carboxylate + NADH + H+ (R01248, EC 1.5.1.2). Catalysed by pyrroline-5-carboxylate reductase: proC.
* O-Phospho-L-serine => L-Cysteine. O-Phospho-L-serine + Hydrogen sulfide <=> L-Cysteine + Orthophosphate (R07274, EC 2.5.1.47). Catalysed by cysteine synthase: cysK.
* O-Acetyl-L-serine => S-Sulfo-L-cysteine. O-Acetyl-L-serine + Thiosulfate <=> S-Sulfo-L-cysteine + Acetate (R03132, EC 2.5.1.144). Catalysed by S-sulfo-L-cysteine synthase (O-acetyl-L-serine-dependent): cysM (EC958_2747).
* L-Histidinol => L-Histidine. L-Histidinol + 2 NAD+ + H2O <=> L-Histidine + 2 NADH + 2 H+ (R01158, EC 1.1.1.23). Catalysed by histidinol dehydrogenase: hisD.
* L-Leucine <=> 4-Methyl-2-oxopentanoate. L-Leucine + 2-Oxoglutarate <=> 4-Methyl-2-oxopentanoate + L-Glutamate (R01090, EC 2.6.1.42). Catalysed by branched-chain amino acid aminotransferase: ilvE.

## Modules complete in this genome
* Valine/isoleucine biosynthesis, pyruvate => valine / 2-oxobutanoate => isoleucine (M00019)
* Serine biosynthesis, glycerate-3P => serine (M00020)
* Cysteine biosynthesis, serine => cysteine (M00021)
* Shikimate pathway, phosphoenolpyruvate + erythrose-4P => chorismate (M00022)
* Tryptophan biosynthesis, chorismate => tryptophan (M00023)
* Phenylalanine biosynthesis, chorismate => phenylpyruvate => phenylalanine (M00024)
* Tyrosine biosynthesis, chorismate => HPP => tyrosine (M00025)
* Histidine biosynthesis, PRPP => histidine (M00026)
* Ornithine biosynthesis, glutamate => ornithine (M00028)
* Citrate cycle, first carbon oxidation, oxaloacetate => 2-oxoglutarate (M00010)
* Glycolysis, core module involving three-carbon compounds (M00002)
* PRPP biosynthesis, ribose-5P => PRPP (M00005)
* Pentose phosphate pathway, non-oxidative phase, fructose-6P => ribose-5P (M00007)
* Proline biosynthesis, glutamate => proline (M00015)
* Lysine biosynthesis, succinyl-DAP pathway, aspartate => lysine (M00016)
* Methionine biosynthesis, aspartate => homoserine => methionine (M00017)
* Threonine biosynthesis, aspartate => homoserine => threonine (M00018)
* Isoleucine biosynthesis, threonine => 2-oxobutanoate => isoleucine (M00570)
* Leucine biosynthesis, 2-oxoisovalerate => 2-oxoisocaproate (M00432)
* Arginine biosynthesis, ornithine => arginine (M00844)
